Sphingolipid metabolism - Pseudoalteromonas sp. R3
KEGG pathway psrr00600
Organism: Pseudoalteromonas sp. R3 (Prokaryotes > Bacteria > other Gammaproteobacteria > Pseudoalteromonas)
Derived from the reference map by orthology, which does not show that the pathway is active here.
Class: Metabolism > Lipid metabolism

## Reactions
* N-Acylsphingosine => Sphingosine. N-Acylsphingosine + H2O <=> Fatty acid + Sphingosine (R01494, EC 3.5.1.23). Catalysed by neutral ceramidase: ELR70_04655.
* Dihydroceramide => Sphinganine. Dihydroceramide + H2O <=> Fatty acid + Sphinganine (R06518, EC 3.5.1.23). Catalysed by neutral ceramidase: ELR70_04655.
* Phytoceramide => Phytosphingosine. Phytoceramide + H2O <=> Fatty acid + Phytosphingosine (R06528, EC 3.5.1.23). Catalysed by neutral ceramidase: ELR70_04655.
* Gangliotriaosylceramide-II3 sulfate => Lactosylceramide sulfate. Gangliotriaosylceramide-II3 sulfate + H2O <=> Lactosylceramide sulfate + N-Acetyl-D-galactosamine (R12963, EC 3.2.1.52). Catalysed by hexosaminidase: ELR70_20740, ELR70_22550.
* Globoside => alpha-D-Galactosyl-(1->4)-beta-D-galactosyl-(1->4)-beta-D-glucosyl-(1<->1)-ceramide. alpha-D-Galactosyl-(1->4)-beta-D-galactosyl-(1->4)-beta-D-glucosyl-(1<->1)-ceramide + N-Acetyl-D-galactosamine <=> Globoside + H2O (R04184, EC 3.2.1.52). Catalysed by hexosaminidase: ELR70_20740, ELR70_22550.
* N-Acetyl-D-galactosaminyl-(N-acetylneuraminyl)-D-galactosyl-D-glucosylceramide => GM3. N-Acetyl-D-galactosaminyl-(N-acetylneuraminyl)-D-galactosyl-D-glucosylceramide + H2O <=> GM3 + N-Acetyl-D-galactosamine (R04586, EC 3.2.1.52). Catalysed by hexosaminidase: ELR70_20740, ELR70_22550.
* GA2 => Lactosylceramide. GA2 + H2O <=> Lactosylceramide + N-Acetyl-D-galactosamine (R03492, EC 3.2.1.52). Catalysed by hexosaminidase: ELR70_20740, ELR70_22550.
